SRR22360818_bin.14 (ParkinsonLab/Chicken_microbiome): fucose degradation
Organism: an organism or community that the file does not name
3 reactions and 2 genes.
The model file names no subsystems; reactions are grouped by the subsystem or pathway that their identifiers have in BiGG, VMH, KEGG or MetaCyc, so a group may be only a fragment of its pathway.

reaction | equation | compartment | EC | gene rule | PMID
L-fucose aldose-ketose-isomerase | L-Fucose <-> L-Fuculose | cytosol | 5.3.1.25 | k141_53163_581_2086 | -
ATP:L-fuculose 1-phosphotransferase | ATP + L-Fuculose -> H+ + ADP + L-Fuculose1-phosphate | cytosol | 2.7.1.51 | - | -
L-Fuculose-1-phosphate lactaldehyde-lyase | L-Fuculose1-phosphate <-> Glycerone-phosphate + L-Lactaldehyde | cytosol | 4.1.2.17 | k141_78827_1825_1175 | -

Genes: k141_78827_1825_1175, k141_53163_581_2086